# De Novo Triacylglycerol Biosynthesis TG(8:0/a-17:0/i-18:0) (SMP0037453, PW038356)

Organism: Homo sapiens
Category: Metabolic

## Summary
A triglyceride (TG, triacylglycerol, TAG, or triacylglyceride) is an ester derived from glycerol and three fatty acids. Triglycerides are the main constituents of body fat in humans and other animals, as well as vegetable fat. They are also present in the blood to enable the bidirectional transference of adipose fat and blood glucose from the liver, and are a major component of human skin oils. (Wikipedia) De novo biosynthesis of triglycerides is also known as the phosphatidic acid pathway, and it is mainly associated with the liver and adipose tissue. All membrane-localized enzymes are coloured dark green in the image. First, dihydroxyacetone phosphate (or glycerone phosphate) from glycolysis is used by the cytosolic enzyme glycerol-3-phosphate dehydrogenase [NAD(+)] to synthesize sn-glycerol 3-phosphate. Second, the mitochondrial outer membrane enzyme glycerol-3-phosphate acyltransferase esterifies an acyl-group to the sn-1 position of sn-glycerol 3-phosphate to form 1-acyl-sn-glycerol 3-phosphate (lysophosphatidic acid or LPA). The next three steps are localized to the endoplasmic reticulum membrane. The enzyme 1-acyl-sn-glycerol-3-phosphate acyltransferase converts LPA into phosphatidic acid (1,2-diacyl-sn-glycerol 3-phosphate) by esterifying an acyl-group to the sn-2 position of the glycerol backbone. Next, magnesium-dependent phosphatidate phosphatase catalyzes the conversion of phosphatidic acid into diacylglycerol. Last, the enzyme diacylglycerol O-acyltransferase synthesizes triacylglycerol from diacylglycerol and a fatty acyl-CoA.

## Reactions
1. NADH + Dihydroxyacetone phosphate + Hydrogen Ion => NAD + Glycerol 3-phosphate; enzyme: Glycerol-3-phosphate dehydrogenase [NAD(+)], cytoplasmic (GPD1)
2. Octanoyl-CoA + Glycerol 3-phosphate => Coenzyme A + LPA(8:0/0:0); enzyme: Glycerol-3-phosphate acyltransferase 1, mitochondrial (GPAM)
3. LPA(8:0/0:0) + Anteisoheptadecanoyl-CoA => Coenzyme A + PA(8:0/a-17:0); enzyme: 1-acyl-sn-glycerol-3-phosphate acyltransferase alpha (AGPAT1)
4. PA(8:0/a-17:0) + Water => DG(8:0/a-17:0/0:0) + Phosphate; enzyme: Phosphatidate phosphatase LPIN1 (LPIN1)
5. DG(8:0/a-17:0/0:0) + Isooctadecanoyl-CoA => Coenzyme A + TG(8:0/a-17:0/i-18:0); enzyme: Diacylglycerol O-acyltransferase 1 (DGAT1)

## Linked pathways
Glycolysis via Dihydroxyacetone phosphate

## Proteins
Glycerol-3-phosphate acyltransferase 1, mitochondrial (GPAM, Q9HCL2); Glycerol-3-phosphate dehydrogenase [NAD(+)], cytoplasmic (GPD1, P21695); 1-acyl-sn-glycerol-3-phosphate acyltransferase alpha (AGPAT1, Q99943); Diacylglycerol O-acyltransferase 1 (DGAT1, O75907); Phosphatidate phosphatase LPIN1 (LPIN1, Q14693)

## Metabolites
Anteisoheptadecanoyl-CoA; Coenzyme A; DG(8:0/a-17:0/0:0); Dihydroxyacetone phosphate; Glycerol 3-phosphate; Hydrogen Ion; Isooctadecanoyl-CoA; LPA(8:0/0:0); NAD; NADH; Octanoyl-CoA; PA(8:0/a-17:0); Phosphate; TG(8:0/a-17:0/i-18:0); Water

## References
PMID 18238778, PMID 21873652, PMID 16214399, PMID 8944226, PMID 24549054, PMID 7772607, PMID 14702039, PMID 17974005